AGORA2 Erysipelotrichaceae nov ERR1022368: genome-scale metabolic model of Erysipelotrichaceae nov ERR1022368 (version 2.01)
AGORA2 reconstructs the metabolism of human-associated microbes: drafts from KBase/ModelSEED refined with the DEMETER pipeline (Heinken et al. 2023, PMID 36658342).

The model has 942 reactions, 899 metabolites and 652 genes. Metabolites by compartment: cytosol 806, extracellular space 93.

Subsystems (reactions, genes):
- Glycerophospholipid metabolism: 162, 20
- Exchange/demand reaction: 103, 105
- Fatty acid synthesis: 101, 13
- Transport, extracellular: 97, 108
- Cell wall biosynthesis: 45, 28
- Nucleotide interconversion: 40, 24
- Glycolysis/gluconeogenesis: 26, 64
- Pyrimidine synthesis: 23, 23
- Valine, leucine, and isoleucine metabolism: 20, 14
- Peptide metabolism: 18, 6
- Pyruvate metabolism: 15, 19
- Methionine and cysteine metabolism: 15, 15
- Terpenoid backbone biosynthesis: 14, 8
- Pentose phosphate pathway: 14, 20
- Ubiquinone and other terpenoid-quinone biosynthesis: 13, 0
- NAD metabolism: 13, 8
- Starch and sucrose metabolism: 12, 15
- Glycine, serine, alanine, and threonine metabolism: 12, 13
- Folate metabolism: 11, 8
- Purine synthesis: 11, 10
- Arginine and proline metabolism: 10, 13
- Aminosugar metabolism: 10, 13
- Histidine metabolism: 10, 10
- Phenylalanine metabolism: 10, 13
- Purine catabolism: 8, 6
- Citric acid cycle: 8, 7
- CoA synthesis: 8, 10
- Alanine and aspartate metabolism: 8, 13
- Tryptophan metabolism: 8, 7
- Vitamin B6 metabolism: 7, 6
- Galactose metabolism: 6, 12
- Vitamin B12 metabolism: 6, 0
- Urea cycle: 6, 6
- Pyrimidine catabolism: 6, 4
- Thiamine metabolism: 6, 7
- Fructose and mannose metabolism: 5, 12
- Glutamate metabolism: 5, 7
- Nucleotide salvage pathway: 4, 3
- Lysine metabolism: 4, 4
- Cholesterol metabolism: 4, 3
- Plant polysaccharide degradation: 4, 2
- Reactions with no subsystem: 3, 6
- Vitamin B2 metabolism: 3, 4
- Glyoxylate and dicarboxylate metabolism: 3, 4
- Tyrosine metabolism: 3, 8
- Pentose and glucuronate interconversions: 2, 1
- Fatty acid oxidation: 2, 3
- Glutathione metabolism: 2, 6
- Nucleotide sugar metabolism: 2, 2
- Propanoate metabolism: 2, 5
- Biotin metabolism: 1, 3
- Benzoate degradation: 1, 1
- Heme synthesis: 1, 1
- tRNA Charging: 1, 1
- Miscellaneous: 1, 0
- Butanoate metabolism: 1, 2
- Oxidative phosphorylation: 1, 2
- Selenoamino acid metabolism: 1, 1
- Lipopolysaccharide biosynthesis: 1, 2
- ROS detoxification: 1, 1
- Sulfur metabolism: 1, 1
- Unassigned: 1, 1